chlorosalicylate degradation in an organism or community that the file does not name
Subsystem of Cecum.out.p_ctg.gfa.seq.fa.len.circular.fa.045 (ParkinsonLab/ChickenGIT_modeling), a genome-scale metabolic model of an organism or community that the file does not name. It holds 3 reactions and 1 gene.

1. 3-oxoadipate:NAD+ oxidoreductase (rxn02141_c0), EC 1.3.1.32
   H+ + NADH + Maleylacetate => NAD + 3-Oxoadipate  (cytosol)
   Genes: Cecum_out_p_ctg_gfa_seq_fa_len_circular__1159624_1158203

2. 3-oxoadipate:NADP+ oxidoreductase (rxn02142_c0), EC 1.3.1.32
   H+ + NADPH + Maleylacetate => NADP + 3-Oxoadipate  (cytosol)
   Genes: Cecum_out_p_ctg_gfa_seq_fa_len_circular__1159624_1158203

3. maleylacetate reductase (rxn16086_c0), EC 1.3.1.32
   H+ + NADH + 5-Methylmaleylacetate => NAD + 2-Methyl-3-oxoadipate  (cytosol)
   Genes: Cecum_out_p_ctg_gfa_seq_fa_len_circular__1159624_1158203